YL45 (AGStecher/OMM12-Resource): 4-coumarate degradation (anaerobic)
Organism: Turicimonas muris
6 reactions and 2 genes.

1. 4-Coumarate:CoA ligase (AMP-forming), EC 6.2.1.12
   ATP + CoA + 4-Coumarate => PPi + H+ + AMP + 4-Coumaroyl-CoA  (cytosol)
   Genes: QQQ96776_1

2. Caffeate:CoA ligase (AMP-forming), EC 6.2.1.12
   ATP + CoA + Caffeate => PPi + H+ + AMP + Caffeoyl-CoA  (cytosol)
   Genes: QQQ96776_1

3. Ferulate:CoA ligase (AMP-forming), EC 6.2.1.12
   ATP + CoA + Ferulate => PPi + H+ + AMP + Feruloyl-CoA  (cytosol)
   Genes: QQQ95969_1 or QQQ96776_1

4. Sinapate:CoA ligase (AMP-forming), EC 6.2.1.12
   ATP + CoA + Sinapate => PPi + H+ + AMP + Sinapoyl-CoA  (cytosol)
   Genes: QQQ96776_1

5. trans-Cinnamate:CoA ligase (AMP-forming), EC 6.2.1.12
   ATP + CoA + (E)-Cinnamate => PPi + H+ + AMP + Cinnamoyl-CoA  (cytosol)
   Genes: QQQ96776_1

6. 4-coumarate:CoA ligase (AMP-forming), EC 6.2.1.12
   ATP + CoA + 5-Hydroxyferulate => PPi + AMP + 5-Hydroxyferuloyl-CoA  (cytosol)
   Genes: QQQ96776_1